AGORA2 Campylobacter coli Z156: Aminosugar metabolism
Organism: Campylobacter coli Z156
10 reactions and 11 genes.

1. N-Acetylneuraminate 9-Phosphate Pyruvate-Lyase (Pyruvate-Phosphorylating) (ACNAM9PL), EC 2.5.1.57
   N-acetyl-D-mannosamine 6-phosphate(2-) + H2O + Phosphoenolpyruvate → N-Acetylneuraminate 9-phosphate + phosphate  (cytosol)
   Genes: metK [WP_002777165.1]

2. UDPglucosamine 4-epimerase (G4E)
   UDP-glucosamine ⇌ UDP-galactosamine  (cytosol)
   Genes: CCO99_RS00850 or WP_002786297.1 or CCO99_RS00445

3. Glutamine-Fructose-6-Phosphate Transaminase (GF6PTA), EC 2.6.1.16
   D-Fructose 6-phosphate + L-glutamine → D-Glucosamine 6-phosphate + L-glutamate  (cytosol)
   Genes: 887313.3.146.peg

4. UDP-N-Acetylglucosamine Diphosphorylase (UAGDP), EC 2.7.7.23
   N-Acetyl-D-glucosamine 1-phosphate + H+ + UTP → Diphosphate + UDP-N-acetyl-alpha-D-glucosamine(2-)  (cytosol)
   Genes: 887313.3.1654_5_4.peg

5. UDP-N-acetylglucosamine 2-epimerase (UAG2E), EC 5.1.3.14
   UDP-N-acetyl-alpha-D-glucosamine(2-) ⇌ UDP-N-acetyl-D-mannosamine  (cytosol)
   Genes: CCO99_RS00410 or WP_032684299.1

6. UDP-N-acetyl-D-glucosamine 2-epimerase (Hydrolysis) (UAG2EMA), EC 3.2.1.183, 5.1.3.14, 5.1.3.7
   H2O + UDP-N-acetyl-alpha-D-glucosamine(2-) ⇌ N-acetyl-D-mannosamine + H+ + UDP  (cytosol)
   Genes: CCO99_RS00410 or WP_032684299.1

7. N-acetylneuraminate synthase (ACNAMS), EC 2.5.1.56, 4.1.3.19
   N-acetyl-D-mannosamine + H2O + Phosphoenolpyruvate → N-acetylneuraminate + phosphate  (cytosol)
   Genes: WP_002786555.1 or metK [WP_002777165.1]

8. UDP-N-Acetylglucosamine 4-Epimerase (UAG4E), EC 5.1.3.7
   UDP-N-acetyl-alpha-D-glucosamine(2-) ⇌ UDP-N-acetyl-D-galactosamine(2-)  (cytosol)
   Genes: CCO99_RS00850 or WP_002786297.1 or CCO99_RS00445

9. UDP-N-acetylglucosamine acyltransferase (UAGAAT), EC 2.3.1.129
   (R)-3-Hydroxytetradecanoyl-[acyl-carrier protein] + UDP-N-acetyl-alpha-D-glucosamine(2-) ⇌ acyl carrier protein + UDP-3-O-(3-hydroxytetradecanoyl)-N-acetylglucosamine  (cytosol)
   Genes: CCO99_RS01075 or lpxA [WP_002778038.1]

10. UDP-N-acetylglucosamine 1-carboxyvinyltransferase (EC 2.5.1.7) (UAGCVT_r)
   Phosphoenolpyruvate + UDP-N-acetyl-alpha-D-glucosamine(2-) ⇌ phosphate + UDP-N-acetyl-3-O-(1-carboxyvinyl)-D-glucosamine  (cytosol)